AGORA2 Enterococcus faecium 505: Alanine and aspartate metabolism
Organism: Enterococcus faecium 505
7 reactions and 8 genes.

1. Alanine Racemase (ALAR), EC 5.1.1.1
   L-alanine ⇌ D-alanine  (cytosol)
   Genes: 1134806.3.1801.peg

2. D-alanine--D-alanine ligase (EC 6.3.2.4) (ALAALA)
   2 D-alanine + ATP → ADP + D-Alanyl-D-alanine + proton + hydrogenphosphate  (cytosol)

3. Argininosuccinate Lyase (ARGSL), EC 4.3.2.1
   N(omega)-(L-Arginino)succinate ⇌ L-arginine + Fumarate  (cytosol)
   Genes: 1134806.3.1906_25.peg

4. N-Acetyl-L-Aspartate Amidohydrolase (NACASPAH), EC 3.5.1.15
   N-acetyl-L-aspartate(2-) + Water → Acetate + L-aspartate  (cytosol)
   Genes: HMPREF1348_RS14185

5. Asparagine Synthase (Glutamine-Hydrolysing) (ASNS1), EC 6.3.5.4
   L-aspartate + ATP + L-glutamine + Water → AMP + L-asparagine + L-glutamate + proton + Diphosphate  (cytosol)
   Genes: 1134806.3.695_11.peg

6. L-Asparagine Amidohydrolase / Cyanoamino Acid Metabolism / Nitrogen Metabolism Ec:3.5.1.1 Ec:3.5.1.38 (r0127)
   L-asparagine + Water → L-aspartate + Ammonium  (cytosol)
   Genes: 1134806.3.551_15.peg

7. Aspartate Transaminase (ASPTA), EC 2.6.1.1
   2-Oxoglutarate + L-aspartate ⇌ L-glutamate + Oxaloacetate  (cytosol)
   Genes: 1134806.3.1604.peg or 1134806.3.1658.peg or 1134806.3.2290.peg

Genes: 1134806.3.1801.peg, 1134806.3.1906_25.peg, 1134806.3.695_11.peg, 1134806.3.1604.peg, 1134806.3.1658.peg, 1134806.3.2290.peg, HMPREF1348_RS14185, 1134806.3.551_15.peg